SRR9205695.asm1 (Gibbons-Lab/2021_microbiome_course_data): Nucleotide Salvage Pathway
Organism: an organism or community that the file does not name
103 reactions and 45 genes.
The model file names no subsystems; reactions are grouped by the subsystem or pathway that their identifiers have in BiGG, VMH, KEGG or MetaCyc, so a group may be only a fragment of its pathway.

1. 3'-nucleotidase (UMP) (periplasm), EC 3.1.3.6
   3 UMP + H2O → Phosphate + Uridine  (periplasm)
   Genes: k141_45_44
   Rhea 27890, 27891; KEGG R01877; MetaNetX MNXR94932

2. 3'-nucleotidase (CMP) (periplasm), EC 3.1.3.6
   3 CMP + H2O → Cytidine + Phosphate  (periplasm)
   Genes: k141_45_44 or k141_62_192
   Rhea 27894, 27895; KEGG R02370; MetaNetX MNXR94934

3. 3'-nucleotidase (AMP) (periplasm), EC 3.1.3.6
   3 AMP + H2O → Adenosine + Phosphate  (periplasm)
   Genes: k141_45_44 or k141_62_192
   Rhea 27898, 27899; KEGG R01562; MetaNetX MNXR94935

4. 3'-nucleotidase (GMP) (periplasm), EC 3.1.3.6
   Guanosine 3 phosphate + H2O → Guanosine + Phosphate  (periplasm)
   Genes: k141_45_44
   Rhea 27862, 27863; KEGG R02148; MetaNetX MNXR94936

5. Adenylate kinase, EC 2.7.4.3
   AMP + ATP ⇌ 2 ADP  (cytosol)
   Genes: k141_39_352
   Rhea 12973, 12974; KEGG R00127; MetaNetX MNXR95450

6. Adentylate kinase (GTP), EC 2.7.4.10, 2.7.4.4
   AMP + GTP ⇌ ADP + GDP  (cytosol)
   Genes: k141_37_161 or k141_39_352
   Rhea 29863, 29864; MetaNetX MNXR95452

7. ADPribose diphosphatase, EC 3.6.1.13
   ADPribose + H2O → AMP + 2 H+ + Alpha-D-Ribose 5-phosphate  (cytosol)
   Genes: k141_15_16 or k141_9_2
   MetaNetX MNXR95480

8. Ap4A synthetase, EC 2.7.7
   2 ATP + H+ → P1,P4-Bis(5'-adenosyl) tetraphosphate + Diphosphate  (cytosol)
   Genes: k141_62_95
   Rhea 34935, 34936; MetaNetX MNXR95858

9. Ap4A hydrolase, EC 3.6.1.41
   P1,P4-Bis(5'-adenosyl) tetraphosphate + H2O → 2 ADP + 2 H+  (cytosol)
   Rhea 24252, 24253; KEGG R00125; MetaNetX MNXR95856

10. ATP amine hydrolysis (spontaneous), EC 3.5.4.17, 3.5.4.18
   ATP + H2O + H+ → ITP + Ammonium  (cytosol)
   Genes: none (spontaneous)
   Rhea 13037, 13038; KEGG R00088; MetaNetX MNXR96130

11. Adentylate kinase (ITP)
   AMP + ITP ⇌ ADP + IDP  (cytosol)
   Genes: k141_39_352
   Rhea 29867, 29868; MetaNetX MNXR95453

12. Nucleoside-triphosphatase (ITP), EC 3.6.1.5
   H2O + ITP → H+ + IDP + Phosphate  (cytosol)
   Genes: k141_39_144
   Rhea 28330, 28331; KEGG R00719; MetaNetX MNXR100892

13. Nucleoside triphosphate pyrophosphorylase (itp), EC 3.6.1.-, 3.6.1.8, 3.6.1.9
   H2O + ITP → H+ + IMP + Diphosphate  (cytosol)
   Genes: k141_37_63 or k141_44_89
   Rhea 29399, 29400; KEGG R00720; MetaNetX MNXR102056

14. 5'-nucleotidase (IMP), EC 3.1.3.5, 3.1.3.99
   H2O + IMP → Inosine + Phosphate  (cytosol)
   Genes: k141_62_192
   Rhea 27718, 27719; KEGG R01126; MetaNetX MNXR102030

15. Purine-nucleoside phosphorylase (Inosine), EC 2.4.2.1, 2.4.2.15
   Inosine + Phosphate ⇌ Hypoxanthine + Alpha-D-Ribose 1-phosphate  (cytosol)
   Genes: k141_37_23 or k141_61_61
   Rhea 27646, 27647; KEGG R01863; MetaNetX MNXR103347

16. Hypoxanthine phosphoribosyltransferase (Hypoxanthine), EC 2.4.2.8
   Hypoxanthine + 5-Phospho-alpha-D-ribose 1-diphosphate → IMP + Diphosphate  (cytosol)
   Genes: k141_16_52
   Rhea 17973, 17974; KEGG R01132; MetaNetX MNXR100752

17. Purine-nucleoside phosphorylase (Deoxyinosine), EC 2.4.2.1, 2.4.2.4
   Deoxyinosine + Phosphate ⇌ 2-Deoxy-D-ribose 1-phosphate + Hypoxanthine  (cytosol)
   Genes: k141_37_23 or k141_61_61
   Rhea 27750, 27751; KEGG R02748; MetaNetX MNXR103348

18. Deoxyuridine phosphorylase, EC 2.4.2.1, 2.4.2.2, 2.4.2.3, 2.4.2.4
   Deoxyuridine + Phosphate ⇌ 2-Deoxy-D-ribose 1-phosphate + Uracil  (cytosol)
   Genes: k141_37_23 or k141_61_61
   Rhea 22824, 22825; KEGG R02484; MetaNetX MNXR97818

19. Purine-nucleoside phosphorylase (Deoxyadenosine), EC 2.4.2.1
   Deoxyadenosine + Phosphate ⇌ 2-Deoxy-D-ribose 1-phosphate + Adenine  (cytosol)
   Genes: k141_37_23 or k141_61_61
   Rhea 27742, 27743; KEGG R02557; MetaNetX MNXR103344

20. Purine-nucleoside phosphorylase (Deoxyguanosine), EC 2.4.2.1, 2.4.2.4
   Deoxyguanosine + Phosphate ⇌ 2-Deoxy-D-ribose 1-phosphate + Guanine  (cytosol)
   Genes: k141_37_23 or k141_61_61
   Rhea 27738, 27739; KEGG R01969; MetaNetX MNXR103346

21. Thymidine phosphorylase, EC 2.4.2.2, 2.4.2.4
   Phosphate + Thymidine ⇌ 2-Deoxy-D-ribose 1-phosphate + Thymine  (cytosol)
   Genes: k141_61_61
   Rhea 16037, 16038; KEGG R01570; MetaNetX MNXR104887

22. Guanine deaminase, EC 3.5.4.3
   Guanine + H2O + H+ → Ammonium + Xanthine  (cytosol)
   Genes: k141_26_21
   Rhea 14665, 14666; KEGG R01676; MetaNetX MNXR100464

23. Purine-nucleoside phosphorylase (Xanthosine), EC 2.4.2.-, 2.4.2.1
   Phosphate + Xanthosine ⇌ Alpha-D-Ribose 1-phosphate + Xanthine  (cytosol)
   Genes: k141_37_23 or k141_61_61
   Rhea 27638, 27639; KEGG R02297; MetaNetX MNXR103349

24. Purine-nucleoside phosphorylase (Adenosine), EC 2.4.2.1
   Adenosine + Phosphate ⇌ Adenine + Alpha-D-Ribose 1-phosphate  (cytosol)
   Genes: k141_37_23 or k141_61_61
   Rhea 27642, 27643; KEGG R01561; MetaNetX MNXR103343

25. Adenine phosphoribosyltransferase, EC 2.4.2.7, 2.4.2.8
   Adenine + 5-Phospho-alpha-D-ribose 1-diphosphate → AMP + Diphosphate  (cytosol)
   Genes: k141_16_52 or k141_4_37
   Rhea 16609, 16610; KEGG R00190; MetaNetX MNXR95482

26. Purine-nucleoside phosphorylase (Guanosine), EC 2.4.2.1, 2.4.2.15
   Guanosine + Phosphate ⇌ Guanine + Alpha-D-Ribose 1-phosphate  (cytosol)
   Genes: k141_37_23 or k141_61_61
   Rhea 13233, 13234; KEGG R02147; MetaNetX MNXR103345

27. Guanine phosphoribosyltransferase, EC 2.4.2.22, 2.4.2.7, 2.4.2.8
   Guanine + 5-Phospho-alpha-D-ribose 1-diphosphate → GMP + Diphosphate  (cytosol)
   Genes: k141_16_52 or k141_4_37
   Rhea 25424, 25425; KEGG R01229; MetaNetX MNXR100409

28. Guanylate kinase (GMP:ATP), EC 2.7.4.8
   ATP + GMP ⇌ ADP + GDP  (cytosol)
   Genes: k141_37_161 or k141_45_7
   Rhea 20780, 20781; KEGG R00332; MetaNetX MNXR100144

29. 5'-nucleotidase (GMP), EC 3.1.3.5
   GMP + H2O → Guanosine + Phosphate  (cytosol)
   Genes: k141_39_345 or k141_62_192
   Rhea 27714, 27715; KEGG R01227; MetaNetX MNXR100381

30. Pyrimidine-nucleoside phosphorylase (uracil), EC 2.4.2.2, 2.4.2.3
   Phosphate + Uridine ⇌ Alpha-D-Ribose 1-phosphate + Uracil  (cytosol)
   Genes: k141_37_23
   Rhea 24388, 24389; KEGG R01876; MetaNetX MNXR103377

31. Uracil phosphoribosyltransferase, EC 2.4.2.9
   5-Phospho-alpha-D-ribose 1-diphosphate + Uracil → Diphosphate + UMP  (cytosol)
   Genes: k141_39_30
   Rhea 13017, 13018; KEGG R00966; MetaNetX MNXR105142

32. 5'-nucleotidase (UMP), EC 3.1.3.5
   H2O + UMP → Phosphate + Uridine  (cytosol)
   Genes: k141_39_345 or k141_62_192
   Rhea 29359, 29360; KEGG R00963; MetaNetX MNXR102032

33. Uridine kinase  ATPUridine, EC 2.7.1.213, 2.7.1.48
   ATP + Uridine → ADP + H+ + UMP  (cytosol)
   Genes: k141_39_344 or k141_52_32
   Rhea 16825, 16826; KEGG R00964; MetaNetX MNXR105162

34. UMP kinase, EC 2.7.4.14, 2.7.4.22, 2.7.4.4
   ATP + UMP ⇌ ADP + UDP  (cytosol)
   Genes: k141_39_158 or k141_39_352 or k141_39_43 or k141_61_72 or (k141_39_158 and k141_39_43)
   Rhea 24400, 24401; KEGG R00158; MetaNetX MNXR105118

35. Uridine kinase (GTP:Uridine), EC 2.7.1.48
   GTP + Uridine → GDP + H+ + UMP  (cytosol)
   Genes: k141_39_344 or k141_52_32
   Rhea 27650, 27651; KEGG R00968; MetaNetX MNXR105163

36. Xanthine phosphoribosyltransferase, EC 2.4.2.22, 2.4.2.8
   5-Phospho-alpha-D-ribose 1-diphosphate + Xanthine → Diphosphate + Xanthosine 5'-phosphate  (cytosol)
   Genes: k141_16_52
   Rhea 10800, 10801; KEGG R02142; MetaNetX MNXR105243

37. 5'-nucleotidase (XMP), EC 3.1.3.5
   H2O + Xanthosine 5'-phosphate → Phosphate + Xanthosine  (cytosol)
   Genes: k141_39_345 or k141_62_192
   Rhea 28530, 28531; KEGG R02719; MetaNetX MNXR102029

38. CMP nucleosidase, EC 3.2.2.10
   CMP + H2O → Cytosine + Alpha-D-Ribose 5-phosphate  (cytosol)
   MetaNetX MNXR96804

39. Cytosine deaminase, EC 3.5.4.1
   Cytosine + H2O + H+ → Ammonium + Uracil  (cytosol)
   Genes: k141_35_35
   Rhea 20605, 20606; KEGG R00974; MetaNetX MNXR96927

40. Cytidylate kinase (CMP), EC 2.7.4.14, 2.7.4.25
   ATP + CMP ⇌ ADP + CDP  (cytosol)
   Genes: k141_39_43 or k141_61_72
   Rhea 11600, 11601; KEGG R00512; MetaNetX MNXR97047

41. Nucleoside-diphosphate kinase (ATP:CDP), EC 2.7.4.6
   ATP + CDP ⇌ ADP + CTP  (cytosol)
   Genes: k141_39_352
   Rhea 25237, 25238; KEGG R00570; MetaNetX MNXR101936

42. Nucleoside-triphosphatase (CTP), EC 3.6.1.15, 3.6.1.5
   CTP + H2O → CDP + H+ + Phosphate  (cytosol)
   Genes: k141_39_144
   Rhea 29387, 29388; KEGG R00569; MetaNetX MNXR102045

43. Pyruvate kinase(4), EC 2.7.1.40
   CDP + H+ + Phosphoenolpyruvate → CTP + Pyruvate  (cytosol)
   Genes: k141_16_57
   KEGG R00572; MetaNetX MNXR103373

44. Nucleoside triphosphate pyrophosphorylase (ctp), EC 3.6.1.65, 3.6.1.8, 3.6.1.9
   CTP + H2O → CMP + H+ + Diphosphate  (cytosol)
   Genes: k141_37_63 or k141_60_18
   Rhea 27762, 27763; KEGG R00515; MetaNetX MNXR102053

45. Ribonucleoside triphosphate reductase  CTP, EC 1.17.4.2
   CTP + Reduced thioredoxin → DCTP + H2O + Oxidized thioredoxin  (cytosol)
   Genes: k141_26_72 or k141_37_36
   KEGG R02022; MetaNetX MNXR104076

46. DCTP deaminase, EC 3.5.4.13
   DCTP + H2O + H+ → DUTP + Ammonium  (cytosol)
   Genes: k141_61_58
   Rhea 22680, 22681; KEGG R02325; MetaNetX MNXR97201

47. DUTP diphosphatase, EC 3.6.1.-, 3.6.1.23, 3.6.1.9
   DUTP + H2O → DUMP + H+ + Diphosphate  (cytosol)
   Genes: k141_37_63 or k141_44_89 or k141_60_18
   Rhea 10248, 10249; KEGG R02100; MetaNetX MNXR97822

48. 5'-nucleotidase (dUMP), EC 3.1.3.5, 3.1.3.89
   DUMP + H2O → Deoxyuridine + Phosphate  (cytosol)
   Genes: k141_39_345 or k141_62_192
   Rhea 29355, 29356; KEGG R02102; MetaNetX MNXR102028

49. Deoxyuridine kinase (ATP:Deoxyuridine), EC 2.7.1.145, 2.7.1.21
   ATP + Deoxyuridine → ADP + DUMP + H+  (cytosol)
   Genes: k141_39_98
   Rhea 28206, 28207; KEGG R02099; MetaNetX MNXR97817

50. Thymidylate synthase, EC 2.1.1.45
   DUMP + 5,10-Methylenetetrahydrofolate → 7,8-Dihydrofolate + DTMP  (cytosol)
   Genes: k141_4_134
   Rhea 12104, 12105; KEGG R02101; MetaNetX MNXR104889

51. DTMP kinase, EC 2.7.4.12, 2.7.4.13, 2.7.4.9
   ATP + DTMP ⇌ ADP + DTDP  (cytosol)
   Genes: k141_45_7
   Rhea 13517, 13518; KEGG R02094; MetaNetX MNXR97804

52. Nucleoside-diphosphate kinase (ATP:dTDP), EC 2.7.4.6
   ATP + DTDP ⇌ ADP + DTTP  (cytosol)
   Genes: k141_39_352
   Rhea 27682, 27683; KEGG R02093; MetaNetX MNXR101937

53. Nucleoside triphosphate pyrophosphorylase (dttp), EC 3.6.1.19, 3.6.1.9
   DTTP + H2O → DTMP + H+ + Diphosphate  (cytosol)
   Genes: k141_37_63 or k141_60_18 or k141_62_238
   Rhea 28534, 28535; KEGG R11323; MetaNetX MNXR97809

54. 5'-nucleotidase (dTMP), EC 3.1.3.35, 3.1.3.5, 3.1.3.89
   DTMP + H2O → Phosphate + Thymidine  (cytosol)
   Genes: k141_39_345 or k141_62_192
   Rhea 11080, 11081; KEGG R01569; MetaNetX MNXR102035

55. Thymidine kinase (ATP:thymidine), EC 2.7.1.145, 2.7.1.21
   ATP + Thymidine → ADP + DTMP + H+  (cytosol)
   Genes: k141_39_98 or k141_45_7
   Rhea 19129, 19130; KEGG R01567; MetaNetX MNXR104885

56. Uridylate kinase (dUMP), EC 2.7.4.13, 2.7.4.4, 2.7.4.9
   ATP + DUMP ⇌ ADP + DUDP  (cytosol)
   Genes: k141_39_158 or k141_39_352 or k141_39_43 or k141_45_7
   Rhea 30655, 30656; KEGG R02098; MetaNetX MNXR105160

57. Nucleoside-diphosphate kinase (ATP:dUDP), EC 2.7.4.6
   ATP + DUDP ⇌ ADP + DUTP  (cytosol)
   Genes: k141_39_352
   Rhea 28582, 28583; KEGG R02331; MetaNetX MNXR101938

58. Nucleoside-diphosphate kinase (ATP:dCDP), EC 2.7.4.6
   ATP + DCDP ⇌ ADP + DCTP  (cytosol)
   Genes: k141_39_352
   Rhea 27678, 27679; KEGG R02326; MetaNetX MNXR101939

59. Nucleoside triphosphate pyrophosphorylase (dctp), EC 3.6.1.12, 3.6.1.65, 3.6.1.9
   DCTP + H2O → DCMP + H+ + Diphosphate  (cytosol)
   Genes: k141_37_63 or k141_60_18
   Rhea 22636, 22637; KEGG R01668; MetaNetX MNXR97203

60. Cytidylate kinase (dCMP), EC 2.7.4.13, 2.7.4.14, 2.7.4.25
   ATP + DCMP ⇌ ADP + DCDP  (cytosol)
   Genes: k141_39_43
   Rhea 25094, 25095; KEGG R01665; MetaNetX MNXR97053

61. 5'-nucleotidase (dCMP), EC 3.1.3.5, 3.1.3.89
   DCMP + H2O → Deoxycytidine + Phosphate  (cytosol)
   Genes: k141_39_345 or k141_62_192
   Rhea 29363, 29364; KEGG R01664; MetaNetX MNXR102033

62. Deoxycytidine deaminase, EC 3.5.4.5
   Deoxycytidine + H2O + H+ → Deoxyuridine + Ammonium  (cytosol)
   Genes: k141_61_58
   Rhea 13433, 13434; KEGG R02485; MetaNetX MNXR97207

63. Ribonucleoside-triphosphate reductase (CTP) (flavodoxin)
   CTP + Flavodoxin (reduced) - obsolete → DCTP + Flavodoxin (oxidized) - obsolete + H2O  (cytosol)
   MetaNetX MNXR104077

64. Ribonucleoside-diphosphate reductase (CDP), EC 1.17.4.1
   CDP + Reduced thioredoxin → DCDP + H2O + Oxidized thioredoxin  (cytosol)
   Genes: k141_26_72 or k141_37_36 or k141_39_303 or k141_44_65 or (k141_37_36 and k141_39_303)
   KEGG R02024; MetaNetX MNXR104064

65. Diguanylate cyclase
   2 GTP → Cyclic diguanosine monophosphate + 2 Diphosphate  (cytosol)
   Genes: k141_39_67 or k141_44_48 or k141_61_124
   MetaNetX MNXR97353

66. GTP diphosphohydrolase, EC 3.6.1.5
   GTP + 2 H2O → GMP + 2 H+ + 2 Phosphate  (cytosol)
   Genes: k141_37_195
   MetaNetX MNXR100458

67. GTP amine hydrolysis (spontaneous)
   GTP + H2O + H+ → Ammonium + XTP  (cytosol)
   Genes: none (spontaneous)
   MetaNetX MNXR100459

68. Nucleoside triphosphate pyrophosphorylase (xtp), EC 3.6.1.-, 3.6.1.66
   H2O + XTP → H+ + Diphosphate + Xanthosine 5'-phosphate  (cytosol)
   Genes: k141_37_63 or k141_44_89
   Rhea 28610, 28611; KEGG R02720; MetaNetX MNXR102051

69. Linear diguanylate phosphodiesterase
   5-Phosphoguanylyl(3->5)guanosine + H2O → 2 GMP + H+  (cytosol)
   MetaNetX MNXR101036

70. Nucleoside-diphosphate kinase (ATP:GDP), EC 2.7.4.6
   ATP + GDP ⇌ ADP + GTP  (cytosol)
   Genes: k141_39_352
   Rhea 27686, 27687; KEGG R00330; MetaNetX MNXR96119

71. Nucleoside-diphosphate kinase (ATP:UDP), EC 2.7.4.6
   ATP + UDP ⇌ ADP + UTP  (cytosol)
   Genes: k141_39_352
   Rhea 25098, 25099; KEGG R00156; MetaNetX MNXR101935

72. Nucleoside triphosphate pyrophosphorylase (utp), EC 3.6.1.8, 3.6.1.9
   H2O + UTP → H+ + Diphosphate + UMP  (cytosol)
   Genes: k141_37_63 or k141_44_89 or k141_62_238
   Rhea 29395, 29396; KEGG R00662; MetaNetX MNXR102055

73. Ribonucleoside triphosphate reductase  UTP, EC 1.17.4.2
   Reduced thioredoxin + UTP → DUTP + H2O + Oxidized thioredoxin  (cytosol)
   Genes: k141_26_72 or k141_37_36
   KEGG R02023; MetaNetX MNXR104079

74. Nicotinate-nucleotide adenylyltransferase, EC 2.7.7.1, 2.7.7.18
   ATP + H+ + Nicotinate D-ribonucleotide ⇌ Deamino-NAD+ + Diphosphate  (cytosol)
   Genes: k141_37_162
   Rhea 22860, 22861; KEGG R03005; MetaNetX MNXR101978

75. 5'-nucleotidase (UMP), EC 3.1.3.5
   H2O + UMP → Phosphate + Uridine  (periplasm)
   Genes: k141_45_44
   Rhea 29359, 29360; KEGG R00963; MetaNetX MNXR102032

76. 5'-nucleotidase (CMP), EC 3.1.3.5, 3.1.3.91
   CMP + H2O → Cytidine + Phosphate  (cytosol)
   Genes: k141_39_345 or k141_62_192
   Rhea 29367, 29368; KEGG R00511; MetaNetX MNXR102034

77. ATP:cytidine 5'-phosphotransferase, EC 2.7.1.213, 2.7.1.48
   ATP + Cytidine → ADP + CMP + H+  (cytosol)
   Genes: k141_39_344 or k141_52_32
   Rhea 24674, 24675; KEGG R00513; MetaNetX MNXR97041

78. Cytidine kinase (GTP), EC 2.7.1.213, 2.7.1.48
   Cytidine + GTP → CMP + GDP + H+  (cytosol)
   Genes: k141_39_344 or k141_52_32
   Rhea 28162, 28163; KEGG R00517; MetaNetX MNXR97042

79. 5'-nucleotidase (AMP), EC 3.1.3.5
   AMP + H2O → Adenosine + Phosphate  (cytosol)
   Genes: k141_39_345 or k141_62_192
   Rhea 29375, 29376; KEGG R00183; MetaNetX MNXR102037

80. Adenosine deaminase, EC 3.5.4.4
   Adenosine + H2O + H+ → Inosine + Ammonium  (cytosol)
   Genes: k141_35_35
   Rhea 24408, 24409; KEGG R01560; MetaNetX MNXR95432

81. Adenosine kinase, EC 2.7.1.20, 2.7.1.74
   Adenosine + ATP → ADP + AMP + H+  (cytosol)
   Genes: k141_39_352 or k141_4_119
   Rhea 20824, 20825; KEGG R00185; MetaNetX MNXR95456

82. Nucleoside-triphosphatase (GTP), EC 3.6.1.15, 3.6.1.5, 3.6.5.1, 3.6.5.2, 3.6.5.3, 3.6.5.4, 3.6.5.5, 3.6.5.6
   GTP + H2O → GDP + H+ + Phosphate  (cytosol)
   Genes: k141_26_161 or k141_33_6 or k141_39_144 or k141_39_29 or k141_62_128 or (k141_44_89 and k141_4_168 and k141_62_128)
   Rhea 19669, 19670; KEGG R00335; MetaNetX MNXR102043

83. Nucleoside triphosphate pyrophosphorylase (gtp), EC 3.6.1.-, 3.6.1.8, 3.6.1.9
   GTP + H2O → GMP + H+ + Diphosphate  (cytosol)
   Genes: k141_37_63 or k141_44_89
   Rhea 29391, 29392; KEGG R00426; MetaNetX MNXR102052

84. Nucleoside triphosphate pyrophosphorylase (atp), EC 3.6.1.8, 3.6.1.9
   ATP + H2O → AMP + H+ + Diphosphate  (cytosol)
   Genes: k141_37_63
   Rhea 14245, 14246; KEGG R00087; MetaNetX MNXR102054

85. Pyruvate kinase(2), EC 2.7.1.40
   H+ + Phosphoenolpyruvate + UDP → Pyruvate + UTP  (cytosol)
   Genes: k141_16_57
   KEGG R00659; MetaNetX MNXR103372

86. Pyruvate kinase(3), EC 2.7.1.40
   GDP + H+ + Phosphoenolpyruvate → GTP + Pyruvate  (cytosol)
   Genes: k141_16_57
   Rhea 30295, 30296; KEGG R00430; MetaNetX MNXR100460

87. Ribonucleoside-diphosphate reductase (ADP), EC 1.17.4.1
   ADP + Reduced thioredoxin → DADP + H2O + Oxidized thioredoxin  (cytosol)
   Genes: k141_26_72 or k141_37_36 or k141_39_303 or k141_44_65 or (k141_37_36 and k141_39_303)
   KEGG R02017; MetaNetX MNXR104060

88. Deoxyadenylate kinase, EC 2.7.4.11, 2.7.4.13, 2.7.4.3
   ATP + DAMP ⇌ ADP + DADP  (cytosol)
   Genes: k141_39_352
   Rhea 23100, 23101; KEGG R01547; MetaNetX MNXR96117

89. Nucleoside-diphosphate kinase (ATP:dADP), EC 2.7.4.6
   ATP + DADP ⇌ ADP + DATP  (cytosol)
   Genes: k141_39_352
   Rhea 27674, 27675; KEGG R01137; MetaNetX MNXR101940

90. DATP amine hydrolysis (spontaneous)
   DATP + H2O + H+ → DITP(4-) + Ammonium  (cytosol)
   Genes: none (spontaneous)
   MetaNetX MNXR97174

91. Nucleoside triphosphate pyrophosphorylase (ditp), EC 3.6.1.-, 3.6.1.66
   DITP(4-) + H2O → DIMP C10H12N4O7P + H+ + Diphosphate  (cytosol)
   Genes: k141_37_63 or k141_44_89
   Rhea 28342, 28343; KEGG R03531; MetaNetX MNXR102050

92. 5'-nucleotidase (dIMP)
   DIMP C10H12N4O7P + H2O → Deoxyinosine + Phosphate  (cytosol)
   Genes: k141_62_192
   Rhea 29383, 29384; MetaNetX MNXR102031

93. Nucleoside triphosphate pyrophosphorylase (datp), EC 3.6.1.19, 3.6.1.9
   DATP + H2O → DAMP + H+ + Diphosphate  (cytosol)
   Genes: k141_37_63
   Rhea 28334, 28335; MetaNetX MNXR97173

94. 5'-nucleotidase (dAMP), EC 3.1.3.5, 3.1.3.89
   DAMP + H2O → Deoxyadenosine + Phosphate  (cytosol)
   Genes: k141_39_345 or k141_62_192
   Rhea 29371, 29372; KEGG R02088; MetaNetX MNXR102036

95. Deoxyadenosine deaminase, EC 3.5.4.4
   Deoxyadenosine + H2O + H+ → Deoxyinosine + Ammonium  (cytosol)
   Genes: k141_35_35
   Rhea 28190, 28191; KEGG R02556; MetaNetX MNXR97076

96. Ribonucleoside-diphosphate reductase (GDP), EC 1.17.4.1
   GDP + Reduced thioredoxin → DGDP + H2O + Oxidized thioredoxin  (cytosol)
   Genes: k141_26_72 or k141_37_36 or k141_39_303 or k141_44_65 or (k141_37_36 and k141_39_303)
   KEGG R02019; MetaNetX MNXR104062

97. Deoxyguanylate kinase (dGMP:ATP), EC 2.7.4.12, 2.7.4.13, 2.7.4.8
   ATP + DGMP ⇌ ADP + DGDP  (cytosol)
   Genes: k141_37_161 or k141_45_7
   Rhea 12697, 12698; KEGG R02090; MetaNetX MNXR97320

98. Nucleoside-diphosphate kinase (ATP:dGDP), EC 2.7.4.6
   ATP + DGDP ⇌ ADP + DGTP  (cytosol)
   Genes: k141_39_352
   Rhea 27690, 27691; KEGG R01857; MetaNetX MNXR96118

99. Nucleoside triphosphate pyrophosphorylase (dgtp), EC 3.6.1.-, 3.6.1.19, 3.6.1.9
   DGTP + H2O → DGMP + H+ + Diphosphate  (cytosol)
   Genes: k141_37_63 or k141_44_89
   Rhea 28362, 28363; KEGG R01855; MetaNetX MNXR102049

100. 5'-nucleotidase (dGMP), EC 3.1.3.5, 3.1.3.89
   DGMP + H2O → Deoxyguanosine + Phosphate  (cytosol)
   Genes: k141_39_345 or k141_62_192
   Rhea 29379, 29380; KEGG R01968; MetaNetX MNXR102038

101. Ribonucleoside-diphosphate reductase (UDP), EC 1.17.4.1
   Reduced thioredoxin + UDP → DUDP + H2O + Oxidized thioredoxin  (cytosol)
   Genes: k141_26_72 or k141_37_36 or k141_39_303 or k141_44_65 or (k141_37_36 and k141_39_303)
   KEGG R02018; MetaNetX MNXR104066

102. Ribonucleoside triphosphate reductase  ATP, EC 1.17.4.2
   ATP + Reduced thioredoxin → DATP + H2O + Oxidized thioredoxin  (cytosol)
   Genes: k141_26_72 or k141_37_36
   KEGG R02014; MetaNetX MNXR104070

103. Ribonucleoside triphosphate reductase  GTP, EC 1.17.4.2
   GTP + Reduced thioredoxin → DGTP + H2O + Oxidized thioredoxin  (cytosol)
   Genes: k141_26_72 or k141_37_36
   KEGG R02020; MetaNetX MNXR104073